Tryptophan metabolism in Haemophilus influenzae biotype aegyptius
Subsystem of 725.21 (emmamglass/PATHGENN), a genome-scale metabolic model of Haemophilus influenzae biotype aegyptius. It holds 4 reactions and 6 genes.
The model file names no subsystems; reactions are grouped by the subsystem or pathway that their identifiers have in BiGG, VMH, KEGG or MetaCyc, so a group may be only a fragment of its pathway.
Gene identifiers with a prefix, such as pcay:FRD00_12785, appear to be sequence matches in KEGG and can belong to other species.

reaction | equation | compartment | EC | gene rule | PMID
rxn02743_c: 2-Aminomuconate Aminohydrolase | o-Aminomuconate + H2O => 4-Oxalocrotonate + NH3 | cytosol | 3.5.99.5 | pcay:FRD00_12785 or mmai:sS8_3505 | -
rxn38702_c: Indole Acetamide Hydrolase | Indole-3-acetamide + H2O => Indoleacetate + NH3 | cytosol | 3.5.1.4 | vei:Veis_0353 or lagg:B0E33_10030 | -
rxn33618_c: 2-Oxoadipate Dehydrogenase Complex | 2-Oxoadipate + NAD + CoA <=> Glutaryl-CoA + NADH + CO2 | cytosol | 1.2.4.2, 1.8.1.4, 2.3.1.61 | hif:HIBPF_05790 | -
rxn11962_c: Hydorogen-peroxide:hydrogen-peroxide oxidoreductase | 2 3-Hydroxyanthranilate + 4 O2 => 2 O2- + Cinnavalininate + 2 H2O2 + 2 H+ | cytosol | 1.11.1.21, 1.11.1.6 | hif:HIBPF_13770 | -